Gut microbiome atlas model msp_0143: Aminoacyl-tRNA biosynthesis
Organism: Parabacteroides sp. CAG:409 (metagenomic species pangenome msp_0143)
18 reactions.
The model file names no subsystems; reactions are grouped by the subsystem or pathway that their identifiers have in BiGG, VMH, KEGG or MetaCyc, so a group may be only a fragment of its pathway.

- ATP + H+ + L-Tyrosine + tRNA(Tyr) -> PPi + AMP + L-Tyrosyl-tRNA(Tyr) in the cytosol. L-Tyrosine:tRNA(Tyr) ligase (AMP-forming) (EC 6.1.1.1), no gene assigned.
- ATP + L-Alanine + H+ + tRNA(Ala) -> PPi + AMP + L-Alanyl-tRNA in the cytosol. L-Alanine:tRNA(Ala) ligase (AMP-forming) (EC 6.1.1.7), no gene assigned.
- ATP + L-Arginine + H+ + tRNA(Arg) -> PPi + AMP + L-Arginyl-tRNA in the cytosol. L-Arginine:tRNA(Arg) ligase (AMP-forming) (EC 6.1.1.19), no gene assigned.
- ATP + H+ + L-Asparagine + tRNA(Asn) -> PPi + AMP + Asn-tRNA(Asn) in the cytosol. L-Asparagine:tRNA(Asn) ligase (AMP-forming) (EC 6.1.1.22), no gene assigned.
- ATP + H+ + L-Cysteine + tRNA(Cys) -> PPi + AMP + L-Cysteinyl-tRNA(Cys) in the cytosol. L-Cysteine:tRNA(Cys) ligase (AMP-forming) (EC 6.1.1.16), no gene assigned.
- ATP + L-Glutamine + H+ + tRNA(Gln) -> PPi + AMP + Gln-tRNA(Gln) in the cytosol. L-Glutamine:tRNA(Gln) ligase (AMP-forming) (EC 6.1.1.18), no gene assigned.
- ATP + Glycine + H+ + tRNA(Gly) -> PPi + AMP + Glycyl-tRNA(Gly) in the cytosol. Glycine:tRNA(Gly) ligase (AMP-forming) (EC 6.1.1.14), no gene assigned.
- ATP + H+ + L-Histidine + tRNA(His) -> PPi + AMP + L-Histidyl-tRNA(His) in the cytosol. L-Histidine:tRNA(His) ligase (AMP-forming) (EC 6.1.1.21), no gene assigned.
- ATP + H+ + L-Isoleucine + tRNA(Ile) -> PPi + AMP + L-Isoleucyl-tRNA(Ile) in the cytosol. L-Isoleucine:tRNA(Ile) ligase (AMP-forming) (EC 6.1.1.5), no gene assigned.
- ATP + H+ + L-Leucine + tRNA(Leu) -> PPi + AMP + L-Leucyl-tRNA in the cytosol. L-Leucine:tRNA(Leu) ligase (AMP-forming) (EC 6.1.1.4), no gene assigned.
- ATP + L-Methionine + H+ + tRNA(Met) -> PPi + AMP + L-Methionyl-tRNA in the cytosol. L-Methionine:tRNAMet ligase (AMP-forming) (EC 6.1.1.10), no gene assigned.
- ATP + L-Phenylalanine + H+ + tRNA(Phe) -> PPi + AMP + L-Phenylalanyl-tRNA(Phe) in the cytosol. L-Phenylalanine:tRNA(Ala) ligase (AMP-forming) (EC 6.1.1.20), no gene assigned.
- ATP + H+ + L-Proline + tRNA(Pro) -> PPi + AMP + L-Prolyl-tRNA(Pro) in the cytosol. L-Proline:tRNA(Pro) ligase (AMP-forming) (EC 6.1.1.15), no gene assigned.
- ATP + L-Serine + tRNA(Ser) -> PPi + AMP + L-Seryl-tRNA(Ser) in the cytosol. L-Serine:tRNA(Ser) ligase (AMP-forming) (EC 6.1.1.11), no gene assigned.
- ATP + L-Threonine + tRNA(Thr) -> PPi + AMP + L-Threonyl-tRNA(Thr) in the cytosol. L-Threonine:tRNA(Thr) ligase (AMP-forming) (EC 6.1.1.3), no gene assigned.
- ATP + L-Tryptophan + H+ + tRNA(Trp) -> PPi + AMP + L-Tryptophanyl-tRNA(Trp) in the cytosol. L-Tryptophan -tRNA(Trp) ligase (AMP-forming) (EC 6.1.1.2), no gene assigned.
- ATP + H+ + L-Valine + tRNA(Val) -> PPi + AMP + L-Valyl-tRNA(Val) in the cytosol. L-Valine:tRNAVal ligase (AMP-forming) (EC 6.1.1.9), no gene assigned.
- ATP + L-Aspartate + H+ + tRNA(Asp) -> PPi + AMP + L-Aspartyl-tRNA(Asp) in the cytosol. L-Aspartate:tRNA(Asp) ligase (AMP-forming) (EC 6.1.1.12, 6.1.1.23), no gene assigned.